EMBL GEMs Bacillus jeddahensis JCE: Anaplerotic Reactions
Organism: Bacillus jeddahensis JCE
6 reactions and 7 genes.
The model file names no subsystems; reactions are grouped by the subsystem or pathway that their identifiers have in BiGG, VMH, KEGG or MetaCyc, so a group may be only a fragment of its pathway.

- Isocitrate -> Glyoxylate + Succinate in the cytosol. Isocitrate lyase (EC 4.1.3.1), encoded by WP_040205386.1.
- Acetyl-CoA + Glyoxylate + H2O -> CoA + H+ + L-Malate in the cytosol. Malate synthase (EC 2.3.3.9), encoded by WP_040205387.1.
- L-Malate + NADP+ -> CO2 + NADPH + Pyruvate in the cytosol. Malic enzyme (NADP) (EC 1.1.1.40), encoded by WP_040207666.1.
- H2O + Diphosphate -> H+ + 2 Phosphate in the cytosol. Inorganic diphosphatase (EC 3.6.1.1), encoded by WP_040207660.1 or WP_040209349.1.
- CO2 + H2O + Phosphoenolpyruvate -> H+ + Oxaloacetate + Phosphate in the cytosol. Phosphoenolpyruvate carboxylase (EC 4.1.1.31), encoded by WP_040204646.1.
- ATP + Oxaloacetate -> ADP + CO2 + Phosphoenolpyruvate in the cytosol. Phosphoenolpyruvate carboxykinase (EC 4.1.1.49), encoded by WP_040207550.1.